A KEGG organism pathway
Organism: Methylorubrum extorquens PA1 (Prokaryotes > Bacteria > Alphaproteobacteria > Methylorubrum)
Genes are placed on KEGG's reference pathway by orthology. The organism may not use every step.

[Reaction sequence 1]
1) D-Glucose 1-phosphate => dTDP-glucose. dTTP + D-Glucose 1-phosphate <=> Diphosphate + dTDP-glucose (R02328, EC 2.7.7.24). Catalysed by glucose-1-phosphate thymidylyltransferase: Mext_2395, Mext_3693.
2) dTDP-glucose => dTDP-4-oxo-6-deoxy-D-glucose. dTDP-glucose <=> dTDP-4-oxo-6-deoxy-D-glucose + H2O (R06513, EC 4.2.1.46). Catalysed by dTDP-glucose 4,6-dehydratase: Mext_2393, Mext_3691.
3) dTDP-4-oxo-6-deoxy-D-glucose <=> dTDP-4-dehydro-beta-L-rhamnose (R06514, EC 5.1.3.13). Catalysed by dTDP-4-dehydrorhamnose 3,5-epimerase: Mext_2392, Mext_0849, Mext_3690.
4) dTDP-4-dehydro-beta-L-rhamnose => dTDP-L-rhamnose. dTDP-L-rhamnose + NADP+ <=> dTDP-4-dehydro-beta-L-rhamnose + NADPH + H+ (R02777, EC 1.1.1.133). Catalysed by dTDP-4-dehydrorhamnose reductase: Mext_2394, Mext_3692, Mext_3714.

[Further reactions]
  D-Glucose 1-phosphate <=> D-Glucose 6-phosphate (R08639, EC 5.4.2.2). Catalysed by phosphoglucomutase: Mext_2887; phosphomannomutase / phosphoglucomutase: Mext_4125.
  D-Glucose 6-phosphate <=> 1D-myo-Inositol 3-phosphate (R07324, EC 5.5.1.4). Catalysed by myo-inositol-1-phosphate synthase: Mext_2679, Mext_0243, Mext_0503.
  1D-myo-Inositol 3-phosphate => myo-Inositol. 1D-myo-Inositol 3-phosphate + H2O <=> myo-Inositol + Orthophosphate (R01187, EC 3.1.3.25). Catalysed by myo-inositol-1(or 4)-monophosphatase: Mext_0601, Mext_0895.
  D-Glucose => D-Glucose 6-phosphate. ATP + D-Glucose <=> ADP + D-Glucose 6-phosphate (R00299, EC 2.7.1.2). Catalysed by glucokinase: Mext_4399.

The pathway described above: Streptomycin biosynthesis - Methylorubrum extorquens PA1
KEGG pathway mex00521
Class: Metabolism > Biosynthesis of other secondary metabolites

[Modules complete in this genome]
  dTDP-L-Rha biosynthesis, Glc-1P => dTDP-L-Rha (M00793)
